D-mannose degradation I in an organism or community that the file does not name
Subsystem of GCA_003479805.1 (dienerlab/2026_strain_course), a genome-scale metabolic model of an organism or community that the file does not name. It holds 32 reactions and 4 genes.

1. protein-Npi-phospho-L-histidine:sugar phosphotransferase, EC 2.7.1.191
   Sucrose + Protein N-pros-phosphohistidine => 6-Phosphosucrose + Protein histidine  (cytosol)
   Genes: QUHV01000002_1_75 and (QUHV01000003_1_120 or QUHV01000006_1_91)

2. Protein-N(pai)-phosphohistidine:sugar N(pai)-phosphotransferase, EC 2.7.1.191
   D-Mannose + Protein N-pros-phosphohistidine => D-mannose-6-phosphate + Protein histidine  (cytosol)
   Genes: QUHV01000002_1_75 and (QUHV01000003_1_120 or QUHV01000006_1_91)

3. D-mannose-6-phosphate aldose-ketose-isomerase, EC 5.3.1.8
   D-mannose-6-phosphate <=> D-fructose-6-phosphate  (cytosol)
   Genes: QUHV01000018_1_2

4. D-mannose-6-phosphate aldose-ketose-isomerase, EC 5.3.1.8
   D-mannose-6-phosphate <=> 6-O-phosphonato-beta-D-fructofuranose  (cytosol)
   Genes: QUHV01000018_1_2

5. Protein-N(pai)-phosphohistidine:sugar N(pai)-phosphotransferase, EC 2.7.1.191
   GLUM + Protein N-pros-phosphohistidine => D-Glucosamine phosphate + Protein histidine  (cytosol)
   Genes: QUHV01000002_1_75 and (QUHV01000003_1_120 or QUHV01000006_1_91)

6. Protein-N(pai)-phosphohistidine:sugar N(pai)-phosphotransferase, EC 2.7.1.191
   Protein N-pros-phosphohistidine + D-Mannitol => Protein histidine + D-mannitol-1-phosphate  (cytosol)
   Genes: QUHV01000002_1_75 and (QUHV01000003_1_120 or QUHV01000006_1_91)

7. Protein-N(pai)-phosphohistidine:sugar N(pai)-phosphotransferase, EC 2.7.1.191
   D-Glucose + Protein N-pros-phosphohistidine => D-glucose-6-phosphate + Protein histidine  (cytosol)
   Genes: QUHV01000002_1_75 and (QUHV01000003_1_120 or QUHV01000006_1_91)

8. Protein-N(pai)-phosphohistidine:sugar N(pai)-phosphotransferase, EC 2.7.1.191
   D-Fructose + Protein N-pros-phosphohistidine => D-fructose-1-phosphate + Protein histidine  (cytosol)
   Genes: QUHV01000002_1_75 and (QUHV01000003_1_120 or QUHV01000006_1_91)

9. Protein-N(pai)-phosphohistidine:sugar N(pai)-phosphotransferase, EC 2.7.1.191
   Protein N-pros-phosphohistidine + L-Sorbose => Protein histidine + L-Sorbose 1P  (cytosol)
   Genes: QUHV01000002_1_75 and (QUHV01000003_1_120 or QUHV01000006_1_91)

10. Protein-N(pai)-phosphohistidine:sugar N(pai)-phosphotransferase, EC 2.7.1.191
   Protein N-pros-phosphohistidine + Maltose => maltose-6-phosphate + Protein histidine  (cytosol)
   Genes: QUHV01000002_1_75 and (QUHV01000003_1_120 or QUHV01000006_1_91)

11. Protein-N(pai)-phosphohistidine:sugar N(pai)-phosphotransferase, EC 2.7.1.191
   LACT + Protein N-pros-phosphohistidine => Lactose-6-phosphate + Protein histidine  (cytosol)
   Genes: QUHV01000002_1_75 and (QUHV01000003_1_120 or QUHV01000006_1_91)

12. Protein-N(pai)-phosphohistidine:sugar N(pai)-phosphotransferase, EC 2.7.1.191
   Protein N-pros-phosphohistidine + Salicin => Salicin-6P + Protein histidine  (cytosol)
   Genes: QUHV01000002_1_75 and (QUHV01000003_1_120 or QUHV01000006_1_91)

13. Protein-N(pai)-phosphohistidine:sugar N(pai)-phosphotransferase, EC 2.7.1.191
   Protein N-pros-phosphohistidine + Ursin => Protein histidine + Arbutin-6P  (cytosol)
   Genes: QUHV01000002_1_75 and (QUHV01000003_1_120 or QUHV01000006_1_91)

14. Protein-N(pai)-phosphohistidine:sugar N(pai)-phosphotransferase, EC 2.7.1.191
   N-Acetyl-D-glucosamine + Protein N-pros-phosphohistidine => N-Acetyl-D-glucosamine 6-phosphate + Protein histidine  (cytosol)
   Genes: QUHV01000002_1_75 and (QUHV01000003_1_120 or QUHV01000006_1_91)

15. Protein-N(pai)-phosphohistidine:sugar N(pai)-phosphotransferase, EC 2.7.1.191
   Protein N-pros-phosphohistidine + Dulcose => Protein histidine + Galactitol 1-phosphate  (cytosol)
   Genes: QUHV01000002_1_75 and (QUHV01000003_1_120 or QUHV01000006_1_91)

16. Protein-N(pai)-phosphohistidine:sugar N(pai)-phosphotransferase, EC 2.7.1.191
   Sorbitol + Protein N-pros-phosphohistidine => Sorbitol 6-phosphate + Protein histidine  (cytosol)
   Genes: QUHV01000002_1_75 and (QUHV01000003_1_120 or QUHV01000006_1_91)

17. rxn07486, EC 2.7.1.191
   Protein N-pros-phosphohistidine + L-Ascorbate => Protein histidine + L-Ascorbate 6-phosphate  (cytosol)
   Genes: QUHV01000002_1_75 and (QUHV01000003_1_120 or QUHV01000006_1_91)

18. Protein-N(pai)-phosphohistidine:N-Acetyl-D-galactosamine N(pai)-phosphotransferase, EC 2.7.1.191
   H+ + N-Acetyl-D-chondrosamine + Protein N-pros-phosphohistidine => N-Acetyl-D-galactosamine 6-phosphate + Protein histidine  (cytosol)
   Genes: QUHV01000002_1_75 and (QUHV01000003_1_120 or QUHV01000006_1_91)

19. Protein-N(pai)-phosphohistidine:D-Galactosamine N(pai)-phosphotransferase, EC 2.7.1.191
   H+ + Protein N-pros-phosphohistidine + D-Chondrosamine => D-Galactosamine 6-phosphate + Protein histidine  (cytosol)
   Genes: QUHV01000002_1_75 and (QUHV01000003_1_120 or QUHV01000006_1_91)

20. rxn11965, EC 2.7.1.191
   Protein N-pros-phosphohistidine + TRHL => Protein histidine + Trehalose 6-phosphate  (cytosol)
   Genes: QUHV01000002_1_75 and (QUHV01000003_1_120 or QUHV01000006_1_91)

21. Protein-N(pai)-phosphohistidine:sugar N(pai)-phosphotransferase, EC 2.7.1.191
   H+ + Protein N-pros-phosphohistidine + N-Acetylmuramate => Protein histidine + MurNAc 6-phosphate  (cytosol)
   Genes: QUHV01000002_1_75 and (QUHV01000003_1_120 or QUHV01000006_1_91)

22. Protein-N(pai)-phosphohistidine:sugar N(pai)-phosphotransferase, EC 2.7.1.191
   Protein N-pros-phosphohistidine + ALPHA-D-MANNOSE => D-mannose-6-phosphate + Protein histidine  (cytosol)
   Genes: QUHV01000002_1_75 and (QUHV01000003_1_120 or QUHV01000006_1_91)

23. Protein-N(pai)-phosphohistidine:sugar N(pai)-phosphotransferase, EC 2.7.1.191
   Protein N-pros-phosphohistidine + beta-D-Mannose => D-mannose-6-phosphate + Protein histidine  (cytosol)
   Genes: QUHV01000002_1_75 and (QUHV01000003_1_120 or QUHV01000006_1_91)

24. Protein-N(pai)-phosphohistidine:sugar N(pai)-phosphotransferase, EC 2.7.1.191
   Protein N-pros-phosphohistidine + beta-D-Glucosamine => D-Glucosamine phosphate + Protein histidine  (cytosol)
   Genes: QUHV01000002_1_75 and (QUHV01000003_1_120 or QUHV01000006_1_91)

25. Protein-N(pai)-phosphohistidine:sugar N(pai)-phosphotransferase, EC 2.7.1.191
   Protein N-pros-phosphohistidine + ALPHA-D-GLUCOSE => Protein histidine + 6-O-phosphonato-alpha-D-glucopyranose  (cytosol)
   Genes: QUHV01000002_1_75 and (QUHV01000003_1_120 or QUHV01000006_1_91)

26. Protein-N(pai)-phosphohistidine:sugar N(pai)-phosphotransferase, EC 2.7.1.191
   Protein N-pros-phosphohistidine + alpha-Maltose => maltose-6-phosphate + Protein histidine  (cytosol)
   Genes: QUHV01000002_1_75 and (QUHV01000003_1_120 or QUHV01000006_1_91)

27. Protein-N(pai)-phosphohistidine:sugar N(pai)-phosphotransferase, EC 2.7.1.191
   Protein N-pros-phosphohistidine + beta-Maltose => maltose-6-phosphate + Protein histidine  (cytosol)
   Genes: QUHV01000002_1_75 and (QUHV01000003_1_120 or QUHV01000006_1_91)

28. Protein-N(pai)-phosphohistidine:sugar N(pai)-phosphotransferase, EC 2.7.1.191
   Protein N-pros-phosphohistidine + beta-Lactose => Lactose-6-phosphate + Protein histidine  (cytosol)
   Genes: QUHV01000002_1_75 and (QUHV01000003_1_120 or QUHV01000006_1_91)

29. Protein-N(pai)-phosphohistidine:sugar N(pai)-phosphotransferase, EC 2.7.1.191
   Protein N-pros-phosphohistidine + N-Acetyl-beta-D-glucosamine => N-Acetyl-D-glucosamine 6-phosphate + Protein histidine  (cytosol)
   Genes: QUHV01000002_1_75 and (QUHV01000003_1_120 or QUHV01000006_1_91)

30. Protein-N(pai)-phosphohistidine:N-Acetyl-D-galactosamine N(pai)-phosphotransferase, EC 2.7.1.191
   H+ + Protein N-pros-phosphohistidine + N-Acetyl-beta-D-galactosamine => N-Acetyl-D-galactosamine 6-phosphate + Protein histidine  (cytosol)
   Genes: QUHV01000002_1_75 and (QUHV01000003_1_120 or QUHV01000006_1_91)

31. Protein-N(pai)-phosphohistidine:sugar N(pai)-phosphotransferase, EC 2.7.1.191
   Protein N-pros-phosphohistidine + N-Acetylmuramate => Protein histidine + 2-acetamido-3-O-[(1R)-1-carboxylatoethyl]-2-deoxy-6-O-phosphonato-beta-D-glucopyranose  (cytosol)
   Genes: QUHV01000002_1_75 and (QUHV01000003_1_120 or QUHV01000006_1_91)

32. R08860, EC 2.7.1.191
   L-Fucose + Protein N-pros-phosphohistidine => Protein histidine + L-Fucose 1-phosphate  (cytosol)
   Genes: QUHV01000002_1_75 and (QUHV01000003_1_120 or QUHV01000006_1_91)